Organism: Rattus norvegicus
Category: Metabolic
Propagated by homology from PW022126

## Summary
A triglyceride (TG, triacylglycerol, TAG, or triacylglyceride) is an ester derived from glycerol and three fatty acids. Triglycerides are the main constituents of body fat in humans and other animals, as well as vegetable fat. They are also present in the blood to enable the bidirectional transference of adipose fat and blood glucose from the liver, and are a major component of human skin oils. (Wikipedia) De novo biosynthesis of triglycerides is also known as the phosphatidic acid pathway, and it is mainly associated with the liver and adipose tissue. All membrane-localized enzymes are coloured dark green in the image. First, dihydroxyacetone phosphate (or glycerone phosphate) from glycolysis is used by the cytosolic enzyme glycerol-3-phosphate dehydrogenase [NAD(+)] to synthesize sn-glycerol 3-phosphate. Second, the mitochondrial outer membrane enzyme glycerol-3-phosphate acyltransferase esterifies an acyl-group to the sn-1 position of sn-glycerol 3-phosphate to form 1-acyl-sn-glycerol 3-phosphate (lysophosphatidic acid or LPA). The next three steps are localized to the endoplasmic reticulum membrane. The enzyme 1-acyl-sn-glycerol-3-phosphate acyltransferase converts LPA into phosphatidic acid (1,2-diacyl-sn-glycerol 3-phosphate) by esterifying an acyl-group to the sn-2 position of the glycerol backbone. Next, magnesium-dependent phosphatidate phosphatase catalyzes the conversion of phosphatidic acid into diacylglycerol. Last, the enzyme diacylglycerol O-acyltransferase synthesizes triacylglycerol from diacylglycerol and a fatty acyl-CoA.

## Proteins
Glycerol-3-phosphate dehydrogenase [NAD(+)], cytoplasmic (Gpd1, Q5I0F4)

## Metabolites
Coenzyme A; DG(16:1(9Z)/20:0/0:0); Dihydroxyacetone phosphate; Eicosanoyl-CoA; Glycerol 3-phosphate; Hydrogen Ion; Linoleoyl-CoA; LysoPA(16:1(9Z)/0:0); NAD; NADH; PA(16:1(9Z)/20:0); Palmitoleyl-CoA; Phosphate; TG(16:1(9Z)/20:0/18:2(9Z,12Z)); Water

## Reactions among these elements
1. Dihydroxyacetone phosphate + NADH => Glycerol 3-phosphate + NAD; catalysed by Glycerol-3-phosphate dehydrogenase [NAD(+)], cytoplasmic
2. Palmitoleyl-CoA + Glycerol 3-phosphate => Coenzyme A + LysoPA(16:1(9Z)/0:0); catalysed by Glycerol-3-phosphate acyltransferase (Gpat2), glycerol-3-phosphate acyltransferase
3. LysoPA(16:1(9Z)/0:0) + Eicosanoyl-CoA => Coenzyme A + PA(16:1(9Z)/20:0); catalysed by 1-Acyl-sn-glycerol-3-phosphate acyltransferase
4. PA(16:1(9Z)/20:0) + Water => DG(16:1(9Z)/20:0/0:0) + Phosphate; catalysed by Phosphatidate phosphatase
5. DG(16:1(9Z)/20:0/0:0) + Linoleoyl-CoA => TG(16:1(9Z)/20:0/18:2(9Z,12Z)) + Coenzyme A; catalysed by Diacylglycerol O-acyltransferase

Pathway: De Novo Triacylglycerol Biosynthesis TG(16:1(9Z)/20:0/18:2(9Z,12Z)) (PW172434)